Metabolic pathways - Hymenobacter busanensis (part 3 of 4)
KEGG pathway hbn01100
Organism: Hymenobacter busanensis (Prokaryotes > Bacteria > Bacteroidota > Hymenobacter)
Genes are placed on KEGG's reference pathway by orthology. The organism may not use every step.
Only part of this genome's gene assignments is listed here.

[Further reactions]
* 5-Amino-6-(5'-phosphoribosylamino)uracil <=> 5-Amino-6-(5'-phospho-D-ribitylamino)uracil. 5-Amino-6-(5'-phospho-D-ribitylamino)uracil + NADP+ <=> 5-Amino-6-(5'-phosphoribosylamino)uracil + NADPH + H+ (R03458, EC 1.1.1.193). Catalysed by diaminohydroxyphosphoribosylaminopyrimidine deaminase / 5-amino-6-(5-phosphoribosylamino)uracil reductase: ribD.
* Riboflavin <=> FMN. ATP + Riboflavin <=> ADP + FMN (R00549, EC 2.7.1.26). Catalysed by riboflavin kinase / FMN adenylyltransferase: GUY19_19395.
* FMN <=> FAD. ATP + FMN <=> Diphosphate + FAD (R00161, EC 2.7.7.2). Catalysed by riboflavin kinase / FMN adenylyltransferase: GUY19_19395.
* Thiamin monophosphate <=> Thiamin diphosphate. ATP + Thiamin monophosphate <=> ADP + Thiamin diphosphate (R00617, EC 2.7.4.16). Catalysed by thiamine-monophosphate kinase: thiL (GUY19_00660).
* Demethylmenaquinol <=> Menaquinol. Demethylmenaquinol + S-Adenosyl-L-methionine <=> Menaquinol + S-Adenosyl-L-homocysteine (R09736, EC 2.1.1.163). Catalysed by demethylmenaquinone methyltransferase / 2-methoxy-6-polyprenyl-1,4-benzoquinol methylase: ubiE (GUY19_04525).
* 2-Methoxy-6-all-trans-polyprenyl-1,4-benzoquinol <=> 5-Methoxy-2-methyl-3-(all-trans-polyprenyl)benzene-1,4-diol. S-Adenosyl-L-methionine + 2-Methoxy-6-all-trans-polyprenyl-1,4-benzoquinol <=> S-Adenosyl-L-homocysteine + 5-Methoxy-2-methyl-3-(all-trans-polyprenyl)benzene-1,4-diol (R09737, EC 2.1.1.201). Catalysed by demethylmenaquinone methyltransferase / 2-methoxy-6-polyprenyl-1,4-benzoquinol methylase: ubiE.
* D-Xylulose <=> D-Xylulose 5-phosphate. ATP + D-Xylulose <=> ADP + D-Xylulose 5-phosphate (R01639, EC 2.7.1.17). Catalysed by xylulokinase: GUY19_01205.
* Phenylacetyl-CoA <=> 2-(1,2-Epoxy-1,2-dihydrophenyl)acetyl-CoA. Phenylacetyl-CoA + Oxygen + NADPH + H+ <=> 2-(1,2-Epoxy-1,2-dihydrophenyl)acetyl-CoA + H2O + NADP+ (R09838, EC 1.14.13.149). Catalysed by ring-1,2-phenylacetyl-CoA epoxidase subunit PaaA: paaA (GUY19_00645); ring-1,2-phenylacetyl-CoA epoxidase subunit PaaC: paaC (GUY19_00635); ring-1,2-phenylacetyl-CoA epoxidase subunit PaaD: paaJ (GUY19_00630).
* 5-Carboxy-2-pentenoyl-CoA <=> (3S)-3-Hydroxyadipyl-CoA. 5-Carboxy-2-pentenoyl-CoA + H2O <=> (3S)-3-Hydroxyadipyl-CoA (R06942, EC 4.2.1.17). Catalysed by enoyl-CoA hydratase: GUY19_04560.
* (3S)-3-Hydroxyadipyl-CoA <=> 3-Oxoadipyl-CoA. (3S)-3-Hydroxyadipyl-CoA + NAD+ <=> 3-Oxoadipyl-CoA + NADH + H+ (R06941, EC 1.1.1.157). Catalysed by 3-hydroxybutyryl-CoA dehydrogenase: GUY19_14355.
* 3-Oxoadipyl-CoA <=> Succinyl-CoA. Succinyl-CoA + Acetyl-CoA <=> CoA + 3-Oxoadipyl-CoA (R00829, EC 2.3.1.16). Catalysed by acetyl-CoA acyltransferase: GUY19_16070.
* 3,4-Dihydroxy-L-phenylalanine <=> 4,5-seco-Dopa. 3,4-Dihydroxy-L-phenylalanine + Oxygen <=> 4,5-seco-Dopa (R08836, EC 1.13.11.-). Catalysed by 4,5-DOPA dioxygenase extradiol: ygiD (GUY19_01725).
* Coproporphyrinogen III <=> Coproporphyrin III. Coproporphyrinogen III + 3 Oxygen <=> Coproporphyrin III + 3 Hydrogen peroxide (R04178, EC 1.3.3.15). Catalysed by protoporphyrinogen/coproporphyrinogen III oxidase: hemG.
* (2S,3R)-3-Hydroxybutane-1,2,3-tricarboxylate <=> Succinate. (2S,3R)-3-Hydroxybutane-1,2,3-tricarboxylate <=> Pyruvate + Succinate (R00409, EC 4.1.3.30). Catalysed by isocitrate/methylisocitrate lyase: aceA.
* D-Mannose 6-phosphate <=> D-Mannose 1-phosphate (R01818, EC 5.4.2.8). Catalysed by phosphomannomutase: glmM (GUY19_15985).
* Oxaloacetate <=> L-Aspartate. L-Aspartate + 2-Oxoglutarate <=> Oxaloacetate + L-Glutamate (R00355, EC 2.6.1.1). Catalysed by aspartate aminotransferase: GUY19_04270, GUY19_07895, GUY19_10005.
* Coenzyme M 7-mercaptoheptanoylthreonine-phosphate heterodisulfide <=> Coenzyme B + Coenzyme M. Coenzyme M 7-mercaptoheptanoylthreonine-phosphate heterodisulfide + Dihydromethanophenazine <=> Coenzyme B + Coenzyme M + Methanophenazine (R04540, EC 1.8.98.1). Catalysed by heterodisulfide reductase subunit D: GUY19_14455.
* Indoleglycerol phosphate <=> Indole. Indoleglycerol phosphate <=> Indole + D-Glyceraldehyde 3-phosphate (R02340, EC 4.2.1.20). Catalysed by tryptophan synthase alpha chain: GUY19_05880; tryptophan synthase beta chain: trpB.
* 3-Methyl-2-oxobutanoic acid <=> 2-Dehydropantoate. 5,10-Methylenetetrahydrofolate + 3-Methyl-2-oxobutanoic acid + H2O <=> Tetrahydrofolate + 2-Dehydropantoate (R01226, EC 2.1.2.11). Catalysed by 3-methyl-2-oxobutanoate hydroxymethyltransferase: panB (GUY19_18735).
* Pantetheine 4'-phosphate <=> Dephospho-CoA. ATP + Pantetheine 4'-phosphate <=> Diphosphate + Dephospho-CoA (R03035, EC 2.7.7.3). Catalysed by pantetheine-phosphate adenylyltransferase: coaD (GUY19_00095).
* 2-Dehydro-3-deoxy-D-arabino-heptonate 7-phosphate <=> 3-Dehydroquinate. 2-Dehydro-3-deoxy-D-arabino-heptonate 7-phosphate <=> 3-Dehydroquinate + Orthophosphate (R03083, EC 4.2.3.4). Catalysed by 3-dehydroquinate synthase: aroB (GUY19_08455).
* 3-Dehydroquinate <=> 3-Dehydroshikimate. 3-Dehydroquinate <=> 3-Dehydroshikimate + H2O (R03084, EC 4.2.1.10). Catalysed by 3-dehydroquinate dehydratase II: aroQ (GUY19_04465).
* 5-O-(1-Carboxyvinyl)-3-phosphoshikimate <=> Chorismate. 5-O-(1-Carboxyvinyl)-3-phosphoshikimate <=> Chorismate + Orthophosphate (R01714, EC 4.2.3.5). Catalysed by chorismate synthase: aroC (GUY19_17775).
* Acetate <=> Acetyl-CoA. ATP + Acetate + CoA <=> AMP + Diphosphate + Acetyl-CoA (R00235, EC 6.2.1.1). Catalysed by acetyl-CoA synthetase: acs (GUY19_04220).
* 5,10-Methylenetetrahydrofolate <=> 5-Methyltetrahydrofolate. 5-Methyltetrahydrofolate + NAD+ <=> 5,10-Methylenetetrahydrofolate + NADH + H+ (R07168, EC 1.5.1.54). Catalysed by methylenetetrahydrofolate reductase (NADH): metF (GUY19_13685).
* 2-Oxo-3-hydroxy-4-phosphobutanoate <=> O-Phospho-4-hydroxy-L-threonine. O-Phospho-4-hydroxy-L-threonine + 2-Oxoglutarate <=> 2-Oxo-3-hydroxy-4-phosphobutanoate + L-Glutamate (R05085, EC 2.6.1.52). Catalysed by phosphoserine aminotransferase: GUY19_04470.
* Pyridoxine phosphate <=> Pyridoxal phosphate. Pyridoxine phosphate + Oxygen <=> Hydrogen peroxide + Pyridoxal phosphate (R00278, EC 1.4.3.5). Catalysed by pyridoxamine 5'-phosphate oxidase: pdxH (GUY19_03145).
* IMP <=> Inosine. IMP + H2O <=> Inosine + Orthophosphate (R01126, EC 3.1.3.5). Catalysed by 5'/3'-nucleotidase: surE (GUY19_04115).
* AMP <=> Adenosine. AMP + H2O <=> Adenosine + Orthophosphate (R00183, EC 3.1.3.5). Catalysed by 5'/3'-nucleotidase: surE.
* Hypoxanthine <=> Xanthine. Hypoxanthine + NAD+ + H2O <=> Xanthine + NADH + H+ (R01768, EC 1.17.1.4). Catalysed by xanthine dehydrogenase YagR molybdenum-binding subunit: GUY19_01965; xanthine dehydrogenase YagT iron-sulfur-binding subunit: GUY19_01905, GUY19_01955.
* Xanthine <=> Urate. Xanthine + NAD+ + H2O <=> Urate + NADH + H+ (R02103, EC 1.17.1.4). Catalysed by xanthine dehydrogenase YagR molybdenum-binding subunit: GUY19_01965; xanthine dehydrogenase YagT iron-sulfur-binding subunit: GUY19_01905, GUY19_01955.
* Thiamin monophosphate <=> Thiamine. Thiamin monophosphate + H2O <=> Thiamine + Orthophosphate (R02135, EC 3.1.3.100). Catalysed by ribosome biogenesis GTPase / thiamine phosphate phosphatase: rsgA (GUY19_04580).
* UDP-N-acetyl-alpha-D-glucosamine <=> UDP-2-acetamido-2,6-dideoxy-beta-L-arabino-hexos-4-ulose. UDP-N-acetyl-alpha-D-glucosamine <=> UDP-2-acetamido-2,6-dideoxy-beta-L-arabino-hexos-4-ulose + H2O (R09697, EC 4.2.1.115). Catalysed by UDP-N-acetylglucosamine 4,6-dehydratase: pseB (GUY19_05475).
* 2-trans,6-trans-Farnesal <=> Farnesoic acid. 2-trans,6-trans-Farnesal + NAD+ + H2O <=> Farnesoic acid + NADH + H+ (R08146, EC 1.2.1.3). Catalysed by aldehyde dehydrogenase (NAD+): GUY19_12460.
* Orotidine 5'-phosphate <=> UMP. Orotidine 5'-phosphate <=> UMP + CO2 (R00965, EC 4.1.1.23). Catalysed by orotidine-5'-phosphate decarboxylase: pyrF (GUY19_12295).
* L-Histidine <=> Urocanate. L-Histidine <=> Urocanate + Ammonia (R01168, EC 4.3.1.3). Catalysed by histidine ammonia-lyase: hutH (GUY19_05100).
* Urocanate <=> 4-Imidazolone-5-propanoate. 4-Imidazolone-5-propanoate <=> Urocanate + H2O (R02914, EC 4.2.1.49). Catalysed by urocanate hydratase: hutU (GUY19_06360).
* 5-Hydroxyisourate <=> 5-Hydroxy-2-oxo-4-ureido-2,5-dihydro-1H-imidazole-5-carboxylate. 5-Hydroxyisourate + H2O <=> 5-Hydroxy-2-oxo-4-ureido-2,5-dihydro-1H-imidazole-5-carboxylate (R06601, EC 3.5.2.17). Catalysed by 5-hydroxyisourate hydrolase: uraH (GUY19_01755).
* 5-Hydroxy-2-oxo-4-ureido-2,5-dihydro-1H-imidazole-5-carboxylate <=> (S)-Allantoin. 5-Hydroxy-2-oxo-4-ureido-2,5-dihydro-1H-imidazole-5-carboxylate <=> (S)-Allantoin + CO2 (R06604, EC 4.1.1.97). Catalysed by 2-oxo-4-hydroxy-4-carboxy-5-ureidoimidazoline decarboxylase: uraD (GUY19_01750).
* (S)-Allantoin <=> Allantoate. (S)-Allantoin + H2O <=> Allantoate (R02425, EC 3.5.2.5). Catalysed by allantoinase: allB (GUY19_01735).
* Amylose <=> Starch (R02110, EC 2.4.1.18). Catalysed by 1,4-alpha-glucan branching enzyme: GUY19_19745.
* (Gal)1 (GlcNAc)2 (S)1 <=> (Gal)1 (GlcNAc)1 (S)1. G13074 + H2O <=> G01391 + N-Acetyl-D-glucosamine (R07809, EC 3.2.1.52). Catalysed by hexosaminidase: GUY19_19355.
* (Gal)1 (GlcNAc)2 (S)2 <=> (Gal)1 (GlcNAc)1 (S)1. G13073 + H2O <=> G01391 + N-Acetyl-D-glucosamine 6-sulfate (R07810, EC 3.2.1.52). Catalysed by hexosaminidase: GUY19_19355.
* dUMP <=> dTMP. dUMP + 5,10-Methylenetetrahydrofolate <=> Dihydrofolate + dTMP (R02101, EC 2.1.1.45). Catalysed by thymidylate synthase: GUY19_02890.
* (2R)-3-Sulfolactate <=> 3-Sulfopyruvate. (2R)-3-Sulfolactate + NAD+ <=> 3-Sulfopyruvate + NADH + H+ (R07136, EC 1.1.1.37). Catalysed by malate dehydrogenase: mdh.
* N-Acetylornithine <=> L-Ornithine. N-Acetylornithine + H2O <=> Acetate + L-Ornithine (R00669, EC 3.5.1.16). Catalysed by acetylornithine deacetylase: GUY19_18175.
* L-Arginine <=> L-Ornithine + Urea. L-Arginine + H2O <=> L-Ornithine + Urea (R00551, EC 3.5.3.1). Catalysed by arginase: GUY19_20165.
* D-Glucuronate <=> D-Fructuronate (R01482, EC 5.3.1.12). Catalysed by glucuronate isomerase: uxaC (GUY19_07035).
* D-Mannonate <=> 2-Dehydro-3-deoxy-D-gluconate. D-Mannonate <=> 2-Dehydro-3-deoxy-D-gluconate + H2O (R05606, EC 4.2.1.8). Catalysed by mannonate dehydratase: uxuA (GUY19_01195).
* Propanoyl-CoA <=> Propenoyl-CoA. Electron-transferring flavoprotein + Propanoyl-CoA <=> Reduced electron-transferring flavoprotein + Propenoyl-CoA (R04432, EC 1.3.8.1). Catalysed by butyryl-CoA dehydrogenase: GUY19_16470.
* 3-Oxopropanoate <=> Acetyl-CoA. 3-Oxopropanoate + CoA + NAD+ <=> Acetyl-CoA + CO2 + NADH + H+ (R00705, EC 1.2.1.18, 1.2.1.27). Catalysed by malonate-semialdehyde dehydrogenase (acetylating) / methylmalonate-semialdehyde dehydrogenase: mmsA (GUY19_06755).
* 3-Oxopropanoate <=> Acetyl-CoA. 3-Oxopropanoate + CoA + NADP+ <=> Acetyl-CoA + CO2 + NADPH + H+ (R00706, EC 1.2.1.18). Catalysed by malonate-semialdehyde dehydrogenase (acetylating) / methylmalonate-semialdehyde dehydrogenase: mmsA.
* L-Ribulose 5-phosphate <=> D-Xylulose 5-phosphate (R05850, EC 5.1.3.4). Catalysed by L-ribulose-5-phosphate 4-epimerase: araD (GUY19_18270).
* D-Galacturonate <=> D-Tagaturonate (R01983, EC 5.3.1.12). Catalysed by glucuronate isomerase: uxaC.
* GTP <=> (8S)-3',8-Cyclo-7,8-dihydroguanosine 5'-triphosphate. GTP + S-Adenosyl-L-methionine + Reduced acceptor <=> (8S)-3',8-Cyclo-7,8-dihydroguanosine 5'-triphosphate + 5'-Deoxyadenosine + L-Methionine + Acceptor (R09394, EC 4.1.99.22). Catalysed by GTP 3',8-cyclase: moaA (GUY19_01935).
* (8S)-3',8-Cyclo-7,8-dihydroguanosine 5'-triphosphate <=> Precursor Z. (8S)-3',8-Cyclo-7,8-dihydroguanosine 5'-triphosphate + H2O <=> Precursor Z + Diphosphate (R11372, EC 4.6.1.17). Catalysed by cyclic pyranopterin monophosphate synthase: moaC (GUY19_01915).
* L-Serine <=> Pyruvate. L-Serine <=> Pyruvate + Ammonia (R00220, EC 4.3.1.17). Catalysed by L-serine dehydratase: sdaAB (GUY19_03080), sdaAA (GUY19_15625).
* 3-Aminopropanal <=> beta-Alanine. 3-Aminopropanal + NAD+ + H2O <=> beta-Alanine + NADH + H+ (R00904, EC 1.2.1.3). Catalysed by aldehyde dehydrogenase (NAD+): GUY19_12460.
* 8-Amino-7-(carboxyamino)nonanoate <=> Dethiobiotin. 8-Amino-7-(carboxyamino)nonanoate + ATP <=> Dethiobiotin + ADP + Orthophosphate (R12934, EC 6.3.3.3). Catalysed by dethiobiotin synthetase: bioD.
* D-Glucose 1-phosphate <=> CDP-glucose. CTP + D-Glucose 1-phosphate <=> Diphosphate + CDP-glucose (R00956, EC 2.7.7.33). Catalysed by glucose-1-phosphate cytidylyltransferase: rfbF (GUY19_06710).
* L-Histidine <=> Hercynine. L-Histidine + 3 S-Adenosyl-L-methionine + H+ <=> Hercynine + 3 S-Adenosyl-L-homocysteine (R01169, EC 2.1.1.44). Catalysed by L-histidine Nalpha-methyltransferase: egtD (GUY19_00185).
* 1D-myo-Inositol 3-phosphate <=> myo-Inositol. 1D-myo-Inositol 3-phosphate + H2O <=> myo-Inositol + Orthophosphate (R01187, EC 3.1.3.25). Catalysed by myo-inositol-1(or 4)-monophosphatase: GUY19_13540.
* 2,5-Dioxopentanoate <=> 2-Oxoglutarate. 2,5-Dioxopentanoate + NADP+ + H2O <=> 2-Oxoglutarate + NADPH + H+ (R00264, EC 1.2.1.3). Catalysed by aldehyde dehydrogenase (NAD+): GUY19_12460.
* L-Ornithine <=> L-Glutamate 5-semialdehyde. L-Ornithine + 2-Oxoglutarate <=> L-Glutamate 5-semialdehyde + L-Glutamate (R00667, EC 2.6.1.13). Catalysed by ornithine--oxo-acid transaminase: rocD (GUY19_12980).
* GMP <=> Guanosine. GMP + H2O <=> Guanosine + Orthophosphate (R01227, EC 3.1.3.5). Catalysed by 5'/3'-nucleotidase: surE.
* Sedoheptulose 7-phosphate <=> D-glycero-alpha-D-manno-Heptose 7-phosphate (R09769, EC 5.3.1.28). Catalysed by D-sedoheptulose 7-phosphate isomerase: lpcA.
* delta-Carotene <=> alpha-Carotene (R06962, EC 5.5.1.19). Catalysed by lycopene beta-cyclase: GUY19_13255.
* dTDP-4-oxo-6-deoxy-D-glucose <=> dTDP-4-amino-4,6-dideoxy-D-galactose. dTDP-4-amino-4,6-dideoxy-D-galactose + 2-Oxoglutarate <=> dTDP-4-oxo-6-deoxy-D-glucose + L-Glutamate (R04438, EC 2.6.1.59). Catalysed by dTDP-4-amino-4,6-dideoxygalactose transaminase: rffA (GUY19_08855).
* Phenylpyruvate <=> L-Phenylalanine. L-Phenylalanine + 2-Oxoglutarate <=> Phenylpyruvate + L-Glutamate (R00694, EC 2.6.1.1, 2.6.1.9). Catalysed by aspartate aminotransferase: GUY19_04270, GUY19_07895, GUY19_10005; histidinol-phosphate aminotransferase: hisC.
* alpha-D-Glucose 6-phosphate <=> D-Glucose 1-phosphate. D-Glucose 1-phosphate <=> alpha-D-Glucose 6-phosphate (R00959, EC 5.4.2.2). Catalysed by phosphoglucomutase: GUY19_00300.
* Pectin <=> Pectate. Pectin + n H2O <=> n Methanol + Pectate (R02362, EC 3.1.1.11). Catalysed by pectinesterase: GUY19_08640, GUY19_13890.
* O-Acetyl-L-serine + Hydrogen sulfide <=> L-Cysteine. O-Acetyl-L-serine + Hydrogen sulfide <=> L-Cysteine + Acetate (R00897, EC 2.5.1.47). Catalysed by cysteine synthase: cysK (GUY19_11110).
* UDP-alpha-D-galactose <=> UDP-alpha-D-galactofuranose (R00505, EC 5.4.99.9). Catalysed by UDP-galactopyranose mutase: glf (GUY19_17305).
* Hexadecanoic acid <=> Palmitoyl-CoA. ATP + Hexadecanoic acid + CoA <=> AMP + Palmitoyl-CoA + Diphosphate (R01280, EC 6.2.1.3). Catalysed by long-chain-fatty-acid---CoA ligase: GUY19_16050.
* Ubiquinone + NADH + H+ => Ubiquinol + NAD+. Ubiquinone + NADH + H+ + 4 H+ <=> Ubiquinol + NAD+ + 4 H+ (R11945, EC 7.1.1.2). Catalysed by NADH-quinone oxidoreductase subunit A: ndhC (GUY19_10320); NADH-quinone oxidoreductase subunit B: GUY19_10325; NADH-quinone oxidoreductase subunit E: nuoE (GUY19_10340); NADH-quinone oxidoreductase subunit F: nuoF (GUY19_10345); NADH-quinone oxidoreductase subunit H: nuoH (GUY19_10355); NADH-quinone oxidoreductase subunit K: nuoK (GUY19_10390); NADH-quinone oxidoreductase subunit L: nuoL (GUY19_10395); NADH-quinone oxidoreductase subunit N: nuoN (GUY19_10410).
* D-Ribose 5-phosphate <=> 5-Phospho-alpha-D-ribose 1-diphosphate. ATP + D-Ribose 5-phosphate <=> AMP + 5-Phospho-alpha-D-ribose 1-diphosphate (R01049, EC 2.7.6.1). Catalysed by ribose-phosphate pyrophosphokinase: prs (GUY19_09325).
* 2-Oxoadipate <=> Glutaryl-CoA. 2-Oxoadipate + CoA + NAD+ <=> Glutaryl-CoA + CO2 + NADH + H+ (R01933, EC 1.2.1.-). Catalysed by dihydrolipoyl dehydrogenase: lpdA; 2-oxoglutarate dehydrogenase E2 component (dihydrolipoamide succinyltransferase): GUY19_04360, odhB.
* Malonyl-[acyl-carrier protein] + Hexadecanoyl-[acp] <=> 3-Oxostearoyl-[acp]. Hexadecanoyl-[acp] + Malonyl-[acyl-carrier protein] <=> 3-Oxostearoyl-[acp] + Acyl-carrier protein + CO2 (R07762, EC 2.3.1.179). Catalysed by 3-oxoacyl-[acyl-carrier-protein] synthase II: fabF.
* Zeaxanthin <=> Adonixanthin. Zeaxanthin + 2 Reduced acceptor + 2 Oxygen <=> Adonixanthin + 2 Acceptor + 3 H2O (R07571, EC 1.14.99.64). Catalysed by beta-carotene/zeaxanthin 4-ketolase: GUY19_07525.
* Adonixanthin <=> Astaxanthin. Adonixanthin + 2 Reduced acceptor + 2 Oxygen <=> Astaxanthin + 2 Acceptor + 3 H2O (R07573, EC 1.14.99.64). Catalysed by beta-carotene/zeaxanthin 4-ketolase: GUY19_07525.
* Acetoacetyl-CoA <=> Acetoacetate. Succinyl-CoA + Acetoacetate <=> Succinate + Acetoacetyl-CoA (R00410, EC 2.8.3.5). Catalysed by 3-oxoacid CoA-transferase subunit A: GUY19_19385; 3-oxoacid CoA-transferase subunit B: GUY19_19380.
* Acetoacetyl-CoA <=> (S)-3-Hydroxybutanoyl-CoA. (S)-3-Hydroxybutanoyl-CoA + NADP+ <=> Acetoacetyl-CoA + NADPH + H+ (R01976, EC 1.1.1.157). Catalysed by 3-hydroxybutyryl-CoA dehydrogenase: GUY19_14355.
* Propanoyl-CoA <=> 2-Methylacetoacetyl-CoA. Propanoyl-CoA + Acetyl-CoA <=> CoA + 2-Methylacetoacetyl-CoA (R00927, EC 2.3.1.16). Catalysed by acetyl-CoA acyltransferase: GUY19_16070.
* 2,5-Dichloro-4-oxohex-2-enedioate <=> 2,5-Dichloro-carboxymethylenebut-2-en-4-olide. 2,5-Dichloro-carboxymethylenebut-2-en-4-olide + H2O <=> 2,5-Dichloro-4-oxohex-2-enedioate (R06835, EC 3.1.1.45). Catalysed by carboxymethylenebutenolidase: GUY19_05855.
* Fumarate <=> L-Aspartate. L-Aspartate <=> Fumarate + Ammonia (R00490, EC 4.3.1.1). Catalysed by aspartate ammonia-lyase: aspA (GUY19_07910).
* L-Glutamate <=> L-Glutamine. L-Glutamine + H2O <=> L-Glutamate + Ammonia (R00256, EC 3.5.1.2, 6.3.5.5). Catalysed by carbamoyl-phosphate synthase large subunit: carB; carbamoyl-phosphate synthase small subunit: carA; phosphoribosylformylglycinamidine synthase subunit PurQ / glutaminase: GUY19_12280.
* 2-Oxoglutaramate <=> 2-Oxoglutarate. 2-Oxoglutaramate + H2O <=> 2-Oxoglutarate + Ammonia (R00269, EC 3.5.1.3). Catalysed by omega-amidase: GUY19_11500.
* L-Glutamate <=> D-Glutamate (R00260, EC 5.1.1.3). Catalysed by glutamate racemase: murI (GUY19_00430).
* L-Glutamate <=> (S)-1-Pyrroline-5-carboxylate. (S)-1-Pyrroline-5-carboxylate + NAD+ + 2 H2O <=> L-Glutamate + NADH + H+ (R00707, EC 1.2.1.88). Catalysed by 1-pyrroline-5-carboxylate dehydrogenase: pruA.
* 2-Oxoglutarate <=> L-Glutamate. L-Glutamate + NAD+ + H2O <=> 2-Oxoglutarate + Ammonia + NADH + H+ (R00243, EC 1.4.1.3). Catalysed by glutamate dehydrogenase (NAD(P)+): GUY19_14690.
* (4R)-4-Hydroxy-2-oxoglutarate <=> L-erythro-4-Hydroxyglutamate. L-erythro-4-Hydroxyglutamate + 2-Oxoglutarate <=> (4R)-4-Hydroxy-2-oxoglutarate + L-Glutamate (R05052, EC 2.6.1.1). Catalysed by aspartate aminotransferase: GUY19_04270, GUY19_07895, GUY19_10005.
* L-erythro-4-Hydroxyglutamate <=> L-1-Pyrroline-3-hydroxy-5-carboxylate. L-1-Pyrroline-3-hydroxy-5-carboxylate + NAD+ + 2 H2O <=> L-erythro-4-Hydroxyglutamate + NADH + H+ (R04444, EC 1.2.1.88). Catalysed by 1-pyrroline-5-carboxylate dehydrogenase: pruA.
* L-erythro-4-Hydroxyglutamate <=> L-1-Pyrroline-3-hydroxy-5-carboxylate. L-1-Pyrroline-3-hydroxy-5-carboxylate + NADP+ + 2 H2O <=> L-erythro-4-Hydroxyglutamate + NADPH + H+ (R04445, EC 1.2.1.88). Catalysed by 1-pyrroline-5-carboxylate dehydrogenase: pruA.
* L-erythro-4-Hydroxyglutamate <=> L-4-Hydroxyglutamate semialdehyde. L-erythro-4-Hydroxyglutamate + NADH + H+ <=> L-4-Hydroxyglutamate semialdehyde + NAD+ + H2O (R05051, EC 1.2.1.88). Catalysed by 1-pyrroline-5-carboxylate dehydrogenase: pruA.
* Glycine <=> L-2-Amino-3-oxobutanoic acid. Acetyl-CoA + Glycine <=> CoA + L-2-Amino-3-oxobutanoic acid (R00371, EC 2.3.1.29). Catalysed by glycine C-acetyltransferase: GUY19_03540, kbl (GUY19_12840).
* Glycine <=> L-Threonine. L-Threonine <=> Glycine + Acetaldehyde (R00751, EC 4.1.2.48). Catalysed by threonine aldolase: ltaE (GUY19_00070).
* Acetate <=> Acetyl adenylate. ATP + Acetate <=> Diphosphate + Acetyl adenylate (R00316, EC 6.2.1.1). Catalysed by acetyl-CoA synthetase: acs.
* Acetyl adenylate <=> Acetyl-CoA. Acetyl adenylate + CoA <=> AMP + Acetyl-CoA (R00236, EC 6.2.1.1). Catalysed by acetyl-CoA synthetase: acs.
* Acetaldehyde <=> Acetate. Acetaldehyde + NAD+ + H2O <=> Acetate + NADH + H+ (R00710, EC 1.2.1.3). Catalysed by aldehyde dehydrogenase (NAD+): GUY19_12460.
* Acetaldehyde <=> Acetate. Acetaldehyde + NADP+ + H2O <=> Acetate + NADPH + H+ (R00711, EC 1.2.1.-). Catalysed by aldehyde dehydrogenase: GUY19_09505.
* Acetyl phosphate <=> Acetate. Acetyl phosphate + H2O <=> Acetate + Orthophosphate (R00317, EC 3.6.1.7). Catalysed by acylphosphatase: GUY19_09365.
* Pyruvate <=> Acetyl-CoA. Pyruvate + CoA + NAD+ <=> Acetyl-CoA + CO2 + NADH + H+ (R00209, EC 1.2.1.104). Catalysed by pyruvate dehydrogenase E1 component subunit alpha: pdhA (GUY19_14240); dihydrolipoyl dehydrogenase: lpdA; pyruvate dehydrogenase E2 component (dihydrolipoyllysine-residue acetyltransferase): GUY19_20490.
* Pyruvate <=> L-Cysteine. L-Cysteine + H2O <=> Hydrogen sulfide + Pyruvate + Ammonia (R00782, EC 4.4.1.1). Catalysed by cystathionine gamma-lyase: GUY19_18370.
* L-Cystine <=> Thiocysteine. L-Cystine + H2O <=> Pyruvate + Ammonia + Thiocysteine (R02408, EC 4.4.1.1). Catalysed by cystathionine gamma-lyase: GUY19_18370.
* L-Cysteate <=> 3-Sulfopyruvate. L-Cysteate + 2-Oxoglutarate <=> 3-Sulfopyruvate + L-Glutamate (R02433, EC 2.6.1.1). Catalysed by aspartate aminotransferase: GUY19_04270, GUY19_07895, GUY19_10005.
* D-Alanine <=> D-Alanyl-D-alanine. ATP + 2 D-Alanine <=> ADP + Orthophosphate + D-Alanyl-D-alanine (R01150, EC 6.3.2.4). Catalysed by D-alanine-D-alanine ligase: GUY19_06935.
* 3-Sulfinylpyruvate <=> 3-Sulfino-L-alanine. 3-Sulfino-L-alanine + 2-Oxoglutarate <=> 3-Sulfinylpyruvate + L-Glutamate (R02619, EC 2.6.1.1). Catalysed by aspartate aminotransferase: GUY19_04270, GUY19_07895, GUY19_10005.
* L-Cysteine + [Enzyme]-cysteine <=> [Enzyme]-S-sulfanylcysteine. [Enzyme]-cysteine + L-Cysteine <=> [Enzyme]-S-sulfanylcysteine + L-Alanine (R07460, EC 2.8.1.7). Catalysed by cysteine desulfurase: GUY19_00530, GUY19_15990.
* Mercaptopyruvate <=> L-Cysteine. L-Cysteine + 2-Oxoglutarate <=> Mercaptopyruvate + Glutamate (R00896, EC 2.6.1.1). Catalysed by aspartate aminotransferase: GUY19_04270, GUY19_07895, GUY19_10005.
* Phosphoenolpyruvate <=> Pyruvate. Nucleoside triphosphate + Pyruvate <=> NDP + Phosphoenolpyruvate (R02320, EC 2.7.1.40). Catalysed by pyruvate kinase: pyk.
* 2-Oxoglutarate <=> Succinyl-CoA. 2-Oxoglutarate + CoA + NAD+ <=> Succinyl-CoA + CO2 + NADH + H+ (R08549, EC 1.2.1.105). Catalysed by 2-oxoglutarate dehydrogenase E1 component: GUY19_12620; dihydrolipoyl dehydrogenase: lpdA; 2-oxoglutarate dehydrogenase E2 component (dihydrolipoamide succinyltransferase): GUY19_04360, odhB.
* D-Glutamate <=> D-Glutamine. D-Glutamine + H2O <=> D-Glutamate + Ammonia (R01579, EC 3.5.1.2). Catalysed by phosphoribosylformylglycinamidine synthase subunit PurQ / glutaminase: GUY19_12280.
* 2-Methylpropanoyl-CoA <=> 2-Methylprop-2-enoyl-CoA. 2-Methylpropanoyl-CoA + Acceptor <=> 2-Methylprop-2-enoyl-CoA + Reduced acceptor (R02661, EC 1.3.8.1). Catalysed by butyryl-CoA dehydrogenase: GUY19_16470.
* 2-Methylprop-2-enoyl-CoA <=> (S)-3-Hydroxyisobutyryl-CoA. 2-Methylprop-2-enoyl-CoA + H2O <=> (S)-3-Hydroxyisobutyryl-CoA (R04224, EC 4.2.1.17). Catalysed by enoyl-CoA hydratase: GUY19_04560.
* (S)-Methylmalonate semialdehyde <=> Propanoyl-CoA. (S)-Methylmalonate semialdehyde + CoA + NAD+ <=> Propanoyl-CoA + CO2 + NADH + H+ (R00935, EC 1.2.1.27). Catalysed by malonate-semialdehyde dehydrogenase (acetylating) / methylmalonate-semialdehyde dehydrogenase: mmsA.
* (S)-Methylmalonate semialdehyde <=> Methylmalonate. (S)-Methylmalonate semialdehyde + NAD+ + H2O <=> Methylmalonate + NADH + H+ (R03869, EC 1.2.1.3). Catalysed by aldehyde dehydrogenase (NAD+): GUY19_12460.
* Phenylpyruvate <=> 2-Hydroxyphenylacetate. Phenylpyruvate + Oxygen <=> 2-Hydroxyphenylacetate + CO2 (R01372, EC 1.13.11.27). Catalysed by 4-hydroxyphenylpyruvate dioxygenase: hppD.
* Itaconate <=> Itaconyl-CoA. ATP + Itaconate + CoA <=> ADP + Orthophosphate + Itaconyl-CoA (R02404, EC 6.2.1.5). Catalysed by succinyl-CoA synthetase alpha subunit: sucD; succinyl-CoA synthetase beta subunit: sucC.
* D-Ribulose 5-phosphate <=> D-Ribulose. ATP + D-Ribulose <=> ADP + D-Ribulose 5-phosphate (R01526, EC 2.7.1.16). Catalysed by L-ribulokinase: GUY19_18275.
* GDP <=> GTP. GTP + Pyruvate <=> GDP + Phosphoenolpyruvate (R00430, EC 2.7.1.40). Catalysed by pyruvate kinase: pyk.
* Guanine <=> GMP. GMP + Diphosphate <=> Guanine + 5-Phospho-alpha-D-ribose 1-diphosphate (R01229, EC 2.4.2.8). Catalysed by hypoxanthine phosphoribosyltransferase: hpt (GUY19_08805).
* Xanthine <=> Xanthosine 5'-phosphate. Xanthosine 5'-phosphate + Diphosphate <=> Xanthine + 5-Phospho-alpha-D-ribose 1-diphosphate (R02142, EC 2.4.2.8). Catalysed by hypoxanthine phosphoribosyltransferase: hpt.
* Xanthosine 5'-phosphate <=> Xanthosine. Xanthosine 5'-phosphate + H2O <=> Xanthosine + Orthophosphate (R02719, EC 3.1.3.5). Catalysed by 5'/3'-nucleotidase: surE.
* dGTP <=> dGMP. dGTP + H2O <=> dGMP + Diphosphate (R01855, EC 3.6.1.-). Catalysed by XTP/dITP diphosphohydrolase: rdgB (GUY19_17835).
* dGTP <=> Deoxyguanosine. dGTP + H2O <=> Deoxyguanosine + Triphosphate (R01856, EC 3.1.5.1). Catalysed by dGTPase: dgt (GUY19_05650).
* Deoxyguanosine <=> dGMP. dGMP + H2O <=> Deoxyguanosine + Orthophosphate (R01968, EC 3.1.3.5). Catalysed by 5'/3'-nucleotidase: surE.
* Dihydrofolate <=> Folate. Dihydrofolate + NAD+ <=> Folate + NADH + H+ (R02235, EC 1.5.1.3). Catalysed by dihydrofolate reductase: GUY19_00580.
* Folate <=> Tetrahydrofolate. Tetrahydrofolate + 2 NAD+ <=> Folate + 2 NADH + 2 H+ (R00937, EC 1.5.1.3). Catalysed by dihydrofolate reductase: GUY19_00580.
* Folinic acid <=> 5,10-Methenyltetrahydrofolate. ATP + Folinic acid + H+ <=> ADP + Orthophosphate + 5,10-Methenyltetrahydrofolate (R02301, EC 6.3.3.2). Catalysed by 5-formyltetrahydrofolate cyclo-ligase: GUY19_12920.
* Tetrahydrofolate <=> 5,10-Methenyltetrahydrofolate. 5'-Phosphoribosylglycinamide + 5,10-Methenyltetrahydrofolate + H2O <=> 5'-Phosphoribosyl-N-formylglycinamide + Tetrahydrofolate (R04326, EC 2.1.2.2). Catalysed by phosphoribosylglycinamide formyltransferase 1: purN.
* Folate <=> Tetrahydrofolate. Tetrahydrofolate + 2 NADP+ <=> Folate + 2 NADPH + 2 H+ (R00940, EC 1.5.1.3). Catalysed by dihydrofolate reductase: GUY19_00580.
* Dihydrofolate <=> Folate. Dihydrofolate + NADP+ <=> Folate + NADPH + H+ (R02236, EC 1.5.1.3). Catalysed by dihydrofolate reductase: GUY19_00580.
* 3',5'-Cyclic AMP <=> AMP. 3',5'-Cyclic AMP + H2O <=> AMP (R00191, EC 3.1.4.53). Catalysed by 3',5'-cyclic-AMP phosphodiesterase: GUY19_12120, GUY19_12130, GUY19_17690.
* dATP <=> dADP. dATP + Pyruvate <=> dADP + Phosphoenolpyruvate (R01138, EC 2.7.1.40). Catalysed by pyruvate kinase: pyk.
* dADP <=> dAMP. ATP + dAMP <=> ADP + dADP (R01547, EC 2.7.4.3). Catalysed by adenylate kinase: GUY19_08800.
* dAMP <=> Deoxyadenosine. dAMP + H2O <=> Deoxyadenosine + Orthophosphate (R02088, EC 3.1.3.5). Catalysed by 5'/3'-nucleotidase: surE.
* dAMP <=> Deoxyadenosine. ATP + Deoxyadenosine <=> ADP + dAMP (R02089, EC 2.7.1.76). Catalysed by deoxyadenosine/deoxycytidine kinase: GUY19_08125.
* Hypoxanthine <=> Adenine. Adenine + H2O <=> Hypoxanthine + Ammonia (R01244, EC 3.5.4.2). Catalysed by adenine deaminase: ade (GUY19_09700).
* IMP <=> Hypoxanthine. IMP + Diphosphate <=> Hypoxanthine + 5-Phospho-alpha-D-ribose 1-diphosphate (R01132, EC 2.4.2.8). Catalysed by hypoxanthine phosphoribosyltransferase: hpt.
* Dimethylallyl diphosphate <=> tRNA containing 6-isopentenyladenosine. Dimethylallyl diphosphate + tRNA adenine <=> Diphosphate + tRNA containing 6-isopentenyladenosine (R01122, EC 2.5.1.75). Catalysed by tRNA dimethylallyltransferase: miaA (GUY19_01590).
* 3-Methyl-2-oxobutanoic acid <=> L-Valine. L-Valine + H2O + NAD+ <=> 3-Methyl-2-oxobutanoic acid + Ammonia + NADH + H+ (R01434, EC 1.4.1.9). Catalysed by leucine dehydrogenase: GUY19_14545.
* 3-Methyl-2-oxobutanoic acid <=> [Dihydrolipoyllysine-residue (2-methylpropanoyl)transferase] S-(2-methylpropanoyl)dihydrolipoyllysine. 3-Methyl-2-oxobutanoic acid + Enzyme N6-(lipoyl)lysine <=> [Dihydrolipoyllysine-residue (2-methylpropanoyl)transferase] S-(2-methylpropanoyl)dihydrolipoyllysine + CO2 (R01701, EC 1.2.4.4). Catalysed by 2-oxoisovalerate dehydrogenase E1 component: GUY19_03020, GUY19_12745.
* 2-Oxobutanoate <=> 2-(alpha-Hydroxypropyl)thiamine diphosphate. 2-Oxobutanoate + Thiamin diphosphate <=> 2-(alpha-Hydroxypropyl)thiamine diphosphate + CO2 (R10996, EC 1.2.4.4). Catalysed by 2-oxoisovalerate dehydrogenase E1 component: GUY19_03020, GUY19_12745.
* 2-(alpha-Hydroxypropyl)thiamine diphosphate <=> Enzyme N6-(S-propyldihydrolipoyl)lysine. 2-(alpha-Hydroxypropyl)thiamine diphosphate + Enzyme N6-(lipoyl)lysine <=> Enzyme N6-(S-propyldihydrolipoyl)lysine + Thiamin diphosphate (R10997, EC 1.2.4.4). Catalysed by 2-oxoisovalerate dehydrogenase E1 component: GUY19_03020, GUY19_12745.
* (S)-3-Methyl-2-oxopentanoic acid <=> L-Isoleucine. L-Isoleucine + NAD+ + H2O <=> (S)-3-Methyl-2-oxopentanoic acid + Ammonia + NADH + H+ (R02196, EC 1.4.1.9). Catalysed by leucine dehydrogenase: GUY19_14545.
* (S)-3-Methyl-2-oxopentanoic acid <=> [Dihydrolipoyllysine-residue (2-methylpropanoyl)transferase] S-(2-methylbutanoyl)dihydrolipoyllysine. (S)-3-Methyl-2-oxopentanoic acid + Enzyme N6-(lipoyl)lysine <=> [Dihydrolipoyllysine-residue (2-methylpropanoyl)transferase] S-(2-methylbutanoyl)dihydrolipoyllysine + CO2 (R04225, EC 1.2.4.4). Catalysed by 2-oxoisovalerate dehydrogenase E1 component: GUY19_03020, GUY19_12745.
* alpha-D-Glucose <=> D-Fructose (R00878, EC 5.3.1.5). Catalysed by xylose isomerase: xylA (GUY19_01200).
* D-Fructose <=> D-Fructose 6-phosphate. ATP + D-Fructose <=> ADP + D-Fructose 6-phosphate (R00760, EC 2.7.1.4). Catalysed by fructokinase: GUY19_02170.
* D-Fructose 1-phosphate <=> Glycerone phosphate. D-Fructose 1-phosphate <=> Glycerone phosphate + D-Glyceraldehyde (R02568, EC 4.1.2.13). Catalysed by fructose-bisphosphate aldolase, class II: fbaA.
* alpha-D-Glucose <=> beta-D-Glucose (R01602, EC 5.1.3.3). Catalysed by aldose 1-epimerase: GUY19_12145, GUY19_18280.
* CTP <=> CMP. CTP + H2O <=> CMP + Diphosphate (R00515, EC 3.6.1.-). Catalysed by nucleoside triphosphate pyrophosphatase: maf (GUY19_03135).
* CMP <=> Cytidine. CMP + H2O <=> Cytidine + Orthophosphate (R00511, EC 3.1.3.5). Catalysed by 5'/3'-nucleotidase: surE.
* Uracil <=> Cytosine. Cytosine + H2O <=> Uracil + Ammonia (R00974, EC 3.5.4.1). Catalysed by cytosine/creatinine deaminase: GUY19_02225.
* CDP <=> CMP. ATP + CMP <=> ADP + CDP (R00512, EC 2.7.4.25). Catalysed by CMP/dCMP kinase: GUY19_09675.
* dCTP <=> dUTP. dCTP + H2O <=> dUTP + Ammonia (R02325, EC 3.5.4.13). Catalysed by dCTP deaminase: GUY19_05665.
